EMBL GEMs Lacticigenium naphtae DSM 19658: genome-scale metabolic model of Lacticigenium naphtae DSM 19658
Built automatically with CarveMe from the RefSeq genome (Machado et al. 2018, PMID 30192979).

The model has 1171 reactions, 906 metabolites and 457 genes. Metabolites by compartment: cytosol 622, periplasm 142, extracellular space 142.
The model file names no subsystems; reactions are grouped by the subsystem or pathway that their identifiers have in BiGG, VMH, KEGG or MetaCyc, so a group may be only a fragment of its pathway.

Subsystems (reactions, genes):
- Exchange and demand reactions: 141, 0
- Cell Envelope Biosynthesis: 102, 34
- Glycerophospholipid metabolism: 89, 6
- Transport, Inner Membrane: 88, 26
- Nucleotide Salvage Pathway: 85, 45
- Transport: 83, 85
- Alternate Carbon Metabolism: 69, 62
- Cofactor and Prosthetic Group Biosynthesis: 62, 35
- Transport, Outer Membrane Porin: 60, 2
- Membrane Lipid Metabolism: 35, 6
- Inorganic Ion Transport and Metabolism: 32, 10
- Transport, extracellular: 28, 14
- Glycolysis / Gluconeogenesis: 21, 27
- Purine and Pyrimidine Biosynthesis: 16, 13
- Cysteine Metabolism: 12, 8
- Transport, Outer Membrane: 10, 2
- Methionine Metabolism: 10, 5
- Carbohydrates and related molecules: 10, 8
- Pentose phosphate pathway: 10, 11
- Amino acids and related molecules: 9, 4
- Membrane Metabolism: 9, 1
- Pyruvate metabolism: 8, 10
- Threonine and Lysine Metabolism: 8, 3
- Oxidative Phosphorylation: 8, 8
- Reactions with no subsystem: 8, 5
- Folate Metabolism: 7, 5
- Arginine and proline metabolism: 7, 6
- Nucleotides and nucleic acids: 6, 2
- Sterol Biosynthesis: 6, 3
- Aromatic Compounds Degradation, B Ketoadipate pathway: 5, 1
- Galactose metabolism: 5, 2
- Butanoate metabolism: 5, 5
- Citric Acid Cycle: 5, 0
- Starch and sucrose metabolism: 5, 5
- Glycine and Serine Metabolism: 5, 4
- Nucleotide Metabolism: 4, 4
- Alanine and Aspartate Metabolism: 4, 4
- Methylglyoxal Metabolism: 4, 5
- Nitrogen metabolism: 4, 2
- Pyrimidine metabolism: 4, 3
- Tyrosine, Tryptophan, and Phenylalanine Metabolism: 4, 2
- NAD Metabolism: 4, 4
- Amino Acid Metabolism: 3, 3
- Folate biosynthesis: 3, 0
- Polyprenyl Metabolism: 3, 1
- Murein Biosynthesis: 3, 3
- Valine, leucine and isoleucine degradation: 3, 4
- PHAs Metabolism: 2, 0
- Lipids: 2, 0
- Murein Recycling: 2, 0
- TCA cycle: 2, 1
- Glycerolipid metabolism: 2, 2
- Aromatic Compound degradation: 2, 0
- Lipid & Cell Wall Metabolism: 2, 1
- Membrane bioenergetics: 2, 1
- Purine metabolism: 2, 2
- Fatty Acid Metabolism: 2, 0
- Glutamate metabolism: 2, 3
- Glyoxylate and dicarboxylate metabolism: 2, 1
- Central Metabolism: 2, 1
- Valine, leucine, and isoleucine metabolism: 2, 1
- Biomass and maintenance functions: 2, 3
- Anaplerotic Reactions: 2, 3
- Benzoate degradation: 1, 1
- Pyruvate Met: 1, 1
- Nucleotides: 1, 1
- Alanine, aspartate and glutamate metabolism: 1, 1
- Secondary transporters: 1, 0
- Other Amino Acid Metabolism: 1, 1
- Lysine biosynthesis: 1, 0
- Tetrahydrobiopterin: 1, 1
- Fatty acid synthesis: 1, 0
- Fructose and mannose metabolism: 1, 1
- Energy Metabolism: 1, 0
- Glycine, serine and threonine metabolism: 1, 2
- One carbon pool by folate: 1, 2
- Glyoxylate Metabolism: 1, 1
- Glutathione metabolism: 1, 1
- Channel-type facilitator: 1, 3
- Nicotinate and nicotinamide metabolism: 1, 1
- Homogentisate Pathway: 1, 0
- Propanoate metabolism: 1, 0
- Vitamins and Cofactor Biosynthesis: 1, 1
- Histidine metabolism: 1, 1
- Raffinose Metabolism: 1, 1
- SUCC transport: 1, 1
- Phosphate and sulfur: 1, 1
- Lipopolysaccharide biosynthesis: 1, 1
- ATP-driven transport: 1, 5
- Tryptophan metabolism: 1, 2

Biomass reaction Biomass reaction: 0.000215957 10-Formyltetrahydrofolate + 0.497466 L-Alanine + 0.000215957 S-Adenosyl-L-methionine + 0.286451 L-Arginine + 0.233442 L-Asparagine + 0.233442 L-Aspartate + 52.4155 ATP + 0.00504062 Calcium + 0.00504062 Chloride + 0.000557809 Coenzyme A + 9.68419e-05 Co2+ + 0.129292 CTP + 0.000686609 Cu2+ + 0.0886878 L-Cysteine + 0.0253397 DATP + 0.0261638 DCTP + 0.0261638 DGTP + 0.0253397 DTTP + 0.000215957 Flavin adenine dinucleotide oxidized + 0.00650293 Fe2+ + 0.00756142 Fe3+ + 0.254849 L-Glutamine + 0.254849 L-Glutamate + 0.59329 Glycine + 0.208303 GTP + 47.0666 H2O + 0.0917461 L-Histidine + 0.281354 L-Isoleucine + 0.189029 Potassium + 0.436303 L-Leucine + 0.332324 L-Lysine + 0.148832 L-Methionine + 0.00840103 Magnesium + 0.000215957 5,10-Methylenetetrahydrofolate + 0.000669178 Mn2+ + 9.68419e-05 Menaquinol 8 + 0.00177318 Nicotinamide adenine dinucleotide + 0.000432883 Nicotinamide adenine dinucleotide phosphate + 0.179414 L-Phenylalanine + 0.214074 L-Proline + 0.000215957 Pyridoxal 5'-phosphate + 0.000215957 Riboflavin + 0.208977 L-Serine + 0.004201 Sulfate + 0.000215957 5,6,7,8-Tetrahydrofolate + 0.000215957 Thiamine diphosphate + 0.245675 L-Threonine + 0.0550478 L-Tryptophan + 0.133541 L-Tyrosine + 0.0968419 Undecaprenyl-diphospho-N-acetylmuramoyl-(N-acetylglucosamine)-L-ala-D-glu-meso-2,6-diaminopimeloyl-D-ala-D-ala + 0.139553 UTP + 0.409798 L-Valine + 0.000330231 Zinc => 52.2462 ADP + 52.2462 H+ + 52.242 Phosphate + 0.749462 Diphosphate